SRR9220463.asm1 (Gibbons-Lab/2021_microbiome_course_data): Redox Metabolism
Organism: an organism or community that the file does not name
5 reactions and 9 genes.
The model file names no subsystems; reactions are grouped by the subsystem or pathway that their identifiers have in BiGG, VMH, KEGG or MetaCyc, so a group may be only a fragment of its pathway.

- Formaldehyde + H2O + NAD+ → Formate + 2 H+ + NADH in the cytosol. Aldehyde dehydrogenase  formaldehyde  NAD (EC 1.2.1.46), encoded by k141_158_29 or k141_158_46 or k141_258_162.
- 2 H+ [cytosol] + Menaquinol 8 [cytosol] + 0.5 O2 [cytosol] → H2O [cytosol] + 2 H+ [extracellular space] + Menaquinone 8 [cytosol]. CYTBD2, encoded by k141_141_90 and k141_211_10 and k141_262_91.
- Formyl-CoA(4-) + H2O → CoA + Formate + H+ in the cytosol. Formyl coa hydrolase (EC 3.1.2.10), encoded by k141_32_60.
- Carboxymycobactin T (R=8 carbon, final carbon is carboxyl group) [cytosol] + Iron (Fe3+) [extracellular space] → Iron(III) chelated carboxymycobactin T (R=8 carbon, final carbon is carboxyl group) [cytosol]. CMCBTFL, encoded by k141_258_360 and k141_258_361.
- Iron(III) chelated carboxymycobactin T (R=8 carbon, final carbon is carboxyl group) → Carboxymycobactin T (R=8 carbon, final carbon is carboxyl group) + Iron (Fe3+) + H+ in the cytosol. CMCBTFU, encoded by k141_258_360 and k141_258_361.